Transport, periplasmatic in Klebsiella pneumoniae subsp pneumoniae KPNIH5 (part 3 of 3)
Subsystem of AGORA2 Klebsiella pneumoniae subsp pneumoniae KPNIH5, a genome-scale metabolic model of Klebsiella pneumoniae subsp pneumoniae KPNIH5, version 2.01. It holds 492 reactions.
Reactions are grouped by the subsystem they have in other AGORA2 strains.

- methanol [extracellular] <-> methanol [periplasm]. methanol diffusion extracellular to periplasm, no gene assigned.
- methanol [periplasm] <-> methanol [cytoplasm]. Methanol Diffusion, periplasmatic, no gene assigned.
- L-methionyl-L-alanine [extracellular] <-> L-methionyl-L-alanine [periplasm]. L-methionyl-L-alanine diffusion extracellular to periplasm, no gene assigned.
- ATP [cytoplasm] + H2O [cytoplasm] + L-methionyl-L-alanine [periplasm] -> ADP [cytoplasm] + H+ [cytoplasm] + L-methionyl-L-alanine [cytoplasm] + phosphate [cytoplasm]. L-methionyl-L-alanine transport via ABC system, periplasmatic, no gene assigned.
- L-methionine-R-sulfoxide [extracellular] <-> L-methionine-R-sulfoxide [periplasm]. L-methionine-R-sulfoxide diffusion extracellular to periplasm, no gene assigned.
- ATP [cytoplasm] + H2O [cytoplasm] + L-methionine-R-sulfoxide [periplasm] -> ADP [cytoplasm] + H+ [cytoplasm] + L-methionine-R-sulfoxide [cytoplasm] + phosphate [cytoplasm]. L-methionine R-oxide transport via ABC system, periplasmatic, no gene assigned.
- L-Methionine Sulfoxide [extracellular] <-> L-Methionine Sulfoxide [periplasm]. L-Methionine Sulfoxide diffusion extracellular to periplasm, no gene assigned.
- ATP [cytoplasm] + H2O [cytoplasm] + L-Methionine Sulfoxide [periplasm] -> ADP [cytoplasm] + H+ [cytoplasm] + L-Methionine Sulfoxide [cytoplasm] + phosphate [cytoplasm]. L-methionine S-oxide transport via ABC system, periplasmatic, no gene assigned.
- D-Methionine [extracellular] <-> D-Methionine [periplasm]. D-Methionine diffusion extracellular to periplasm, no gene assigned.
- ATP [cytoplasm] + H2O [cytoplasm] + D-Methionine [periplasm] -> ADP [cytoplasm] + H+ [cytoplasm] + D-Methionine [cytoplasm] + phosphate [cytoplasm]. D-methionine transport via ABC system, periplasmatic, no gene assigned.
- L-methionine [extracellular] <-> L-methionine [periplasm]. L-methionine diffusion extracellular to periplasm, no gene assigned.
- ATP [cytoplasm] + H2O [cytoplasm] + L-methionine [periplasm] -> ADP [cytoplasm] + H+ [cytoplasm] + L-methionine [cytoplasm] + phosphate [cytoplasm]. L-methionine transport via ABC system, periplasmatic, no gene assigned.
- magnesium [extracellular] <-> magnesium [periplasm]. magnesium diffusion extracellular to periplasm, no gene assigned.
- ATP [cytoplasm] + H2O [cytoplasm] + magnesium [periplasm] -> ADP [cytoplasm] + H+ [cytoplasm] + magnesium [cytoplasm] + phosphate [cytoplasm]. magnesium transport via ABC system, periplasmatic, no gene assigned.
- magnesium [cytoplasm] <-> magnesium [periplasm]. magnesium transport in/out via permease (no H+), periplasmatic, no gene assigned.
- Menaquinone 8 [cytoplasm] <-> Menaquinone 8 [periplasm]. Menaquinone Secretion/ Uptake (Menaquinone 8), periplasmatic, no gene assigned.
- Menaquinone 8 [extracellular] <-> Menaquinone 8 [periplasm]. Menaquinone 8 diffusion extracellular to periplasm, no gene assigned.
- methylammonium [cytoplasm] <-> methylammonium [periplasm]. Facilitated Diffusion via Aquaporin into Extracellular Space, periplasmatic, no gene assigned.
- methylammonium [extracellular] <-> methylammonium [periplasm]. methylammonium diffusion extracellular to periplasm, no gene assigned.
- Mn2+ [extracellular] <-> Mn2+ [periplasm]. Mn2+ diffusion extracellular to periplasm, no gene assigned.
- ATP [cytoplasm] + H2O [cytoplasm] + Mn2+ [periplasm] -> ADP [cytoplasm] + H+ [cytoplasm] + Mn2+ [cytoplasm] + phosphate [cytoplasm]. manganese transport via ABC system, periplasmatic, no gene assigned.
- H+ [periplasm] + Mn2+ [periplasm] -> H+ [cytoplasm] + Mn2+ [cytoplasm]. manganese transport in via proton symport, periplasmatic, no gene assigned.
- D-Mannitol [extracellular] <-> D-Mannitol [periplasm]. D-Mannitol diffusion extracellular to periplasm, no gene assigned.
- D-Mannitol [periplasm] + Phosphoenolpyruvate [cytoplasm] -> D-Mannitol 1-phosphate [cytoplasm] + Pyruvate [cytoplasm]. mannitol transport via PEP:Pyr PTS, periplasmatic, no gene assigned.
- 3-(n-Morpholino)Propanesulfonic Acid [extracellular] <-> 3-(n-Morpholino)Propanesulfonic Acid [periplasm]. 3-(n-Morpholino)Propanesulfonic Acid diffusion extracellular to periplasm, no gene assigned.
- ATP [cytoplasm] + H2O [cytoplasm] + 3-(n-Morpholino)Propanesulfonic Acid [periplasm] -> ADP [cytoplasm] + H+ [cytoplasm] + 3-(n-Morpholino)Propanesulfonic Acid [cytoplasm] + phosphate [cytoplasm]. MOPS transport via ABC system, periplasmatic, no gene assigned.
- methanesulfonate [extracellular] <-> methanesulfonate [periplasm]. methanesulfonate diffusion extracellular to periplasm, no gene assigned.
- ATP [cytoplasm] + H2O [cytoplasm] + methanesulfonate [periplasm] -> ADP [cytoplasm] + H+ [cytoplasm] + methanesulfonate [cytoplasm] + phosphate [cytoplasm]. methanesulfonate transport via ABC system (periplasm), periplasmatic, no gene assigned.
- Sodium [extracellular] <-> Sodium [periplasm]. Sodium diffusion extracellular to periplasm, no gene assigned.
- H+ [cytoplasm] + Nicotinate [cytoplasm] <-> H+ [periplasm] + Nicotinate [periplasm]. Nicotinic acid transport by proton symport reversible, periplasmatic, no gene assigned.
- Nicotinate [extracellular] <-> Nicotinate [periplasm]. Nicotinate diffusion extracellular to periplasm, no gene assigned.
- H+ [periplasm] + Sodium [cytoplasm] -> H+ [cytoplasm] + Sodium [periplasm]. sodium transport out via proton antiport, periplasmatic, no gene assigned.
- H+ [cytoplasm] + Nicotinamide [cytoplasm] <-> H+ [periplasm] + Nicotinamide [periplasm]. Nicotinamide transport by proton symport reversible, periplasmatic, no gene assigned.
- Nicotinamide [extracellular] <-> Nicotinamide [periplasm]. Nicotinamide diffusion extracellular to periplasm, no gene assigned.
- Nitrosochloramphenicol [extracellular] <-> Nitrosochloramphenicol [periplasm]. Nitrosochloramphenicol diffusion extracellular to periplasm, no gene assigned.
- Ammonium [periplasm] <-> Ammonium [cytoplasm]. Transport of Ammonium ion, periplasmatic, no gene assigned.
- Ammonium [extracellular] <-> Ammonium [periplasm]. Ammonium diffusion extracellular to periplasm, no gene assigned.
- nickel [extracellular] <-> nickel [periplasm]. nickel diffusion extracellular to periplasm, no gene assigned.
- ATP [cytoplasm] + H2O [cytoplasm] + nickel [periplasm] -> ADP [cytoplasm] + H+ [cytoplasm] + nickel [cytoplasm] + phosphate [cytoplasm]. nickel transport via ABC system, periplasmatic, no gene assigned.
- NMN [extracellular] <-> NMN [periplasm]. NMN diffusion extracellular to periplasm, no gene assigned.
- NMN [periplasm] -> NMN [cytoplasm]. NMN permease, periplasmatic, no gene assigned.
- Nitrite [extracellular] <-> Nitrite [periplasm]. Nitrite diffusion extracellular to periplasm, no gene assigned.
- H+ [periplasm] + Nitrite [periplasm] <-> H+ [cytoplasm] + Nitrite [cytoplasm]. nitrite transport in via proton symport, reversible, periplasmatic, no gene assigned.
- Nitrite [cytoplasm] + Nitrate [periplasm] -> Nitrite [periplasm] + Nitrate [cytoplasm]. nitrate transport in via nitrite antiport, periplasmatic, no gene assigned.
- Nitrate [extracellular] <-> Nitrate [periplasm]. Nitrate diffusion extracellular to periplasm, no gene assigned.
- ATP [cytoplasm] + H2O [cytoplasm] + Nitrate [periplasm] -> ADP [cytoplasm] + H+ [cytoplasm] + Nitrate [cytoplasm] + phosphate [cytoplasm]. nitrate transport via ABC system, periplasmatic (EC 3.6.3.26), no gene assigned.
- H+ [periplasm] + Nitrate [periplasm] -> H+ [cytoplasm] + Nitrate [cytoplasm]. nitrate transport in via proton symport, periplasmatic, no gene assigned.
- Nitrazepam, Benzalin, Neozepam [extracellular] <-> Nitrazepam, Benzalin, Neozepam [periplasm]. Nitrazepam, Benzalin, Neozepam diffusion extracellular to periplasm, no gene assigned.
- O2 [periplasm] -> O2 [cytoplasm]. O2 transport in via diffusion, periplasmatic, no gene assigned.
- O2 [extracellular] <-> O2 [periplasm]. O2 diffusion extracellular to periplasm, no gene assigned.
- octadecanoate (n-C18:0) [extracellular] <-> octadecanoate (n-C18:0) [periplasm]. octadecanoate (n-C18:0) diffusion extracellular to periplasm, no gene assigned.
- H+ [periplasm] + octadecanoate (n-C18:0) [periplasm] -> H+ [cytoplasm] + octadecanoate (n-C18:0) [cytoplasm]. Octadecanoate transport via proton symport, periplasmatic, no gene assigned.
- oxalate(2-) [cytoplasm] -> oxalate(2-) [periplasm]. Oxalate secretion by diffusion, periplasmatic, no gene assigned.
- oxalate(2-) [extracellular] <-> oxalate(2-) [periplasm]. oxalate(2-) diffusion extracellular to periplasm, no gene assigned.
- Lead [extracellular] <-> Lead [periplasm]. Lead diffusion extracellular to periplasm, no gene assigned.
- ATP [cytoplasm] + H2O [cytoplasm] + Lead [cytoplasm] -> ADP [cytoplasm] + H+ [cytoplasm] + Lead [periplasm] + phosphate [cytoplasm]. Lead (Pb+2) ABC transporter, periplasmatic, no gene assigned.
- p-Cresol [extracellular] <-> p-Cresol [periplasm]. p-Cresol diffusion extracellular to periplasm, no gene assigned.
- H+ [periplasm] + p-Cresol [periplasm] <-> H+ [cytoplasm] + p-Cresol [cytoplasm]. p-cresol transport via proton symport, periplasmatic, no gene assigned.
- Protoheme [extracellular] <-> Protoheme [periplasm]. Protoheme diffusion extracellular to periplasm, no gene assigned.
- ATP [cytoplasm] + H2O [cytoplasm] + Protoheme [periplasm] -> ADP [cytoplasm] + H+ [cytoplasm] + Protoheme [cytoplasm] + phosphate [cytoplasm]. Heme transport via ABC system, periplasmatic, no gene assigned.
- L-phenylalanine [extracellular] <-> L-phenylalanine [periplasm]. L-phenylalanine diffusion extracellular to periplasm, no gene assigned.
- H+ [periplasm] + L-phenylalanine [periplasm] -> H+ [cytoplasm] + L-phenylalanine [cytoplasm]. L-phenylalanine transport via proton symport, periplasmatic, no gene assigned.
- L-phenylalanine [periplasm] <-> L-phenylalanine [cytoplasm]. Transport of L-Phenylalanine  via Diffusion, periplasmatic, no gene assigned.
- Pimelate [extracellular] <-> Pimelate [periplasm]. Pimelate diffusion extracellular to periplasm, no gene assigned.
- Pimelate [periplasm] <-> Pimelate [cytoplasm]. pimelate transport via diffusion, reversible, periplasmatic, no gene assigned.
- ATP [cytoplasm] + H2O [cytoplasm] + phosphate [periplasm] -> ADP [cytoplasm] + H+ [cytoplasm] + 2 phosphate [cytoplasm]. phosphate transport via ABC system, periplasmatic, no gene assigned.
- H+ [periplasm] + phosphate [periplasm] -> H+ [cytoplasm] + phosphate [cytoplasm]. PIt6b irreversible, periplasmatic, no gene assigned.
- 3 Sodium [periplasm] + phosphate [periplasm] -> 3 Sodium [cytoplasm] + phosphate [cytoplasm]. PIt7ir, periplasmatic, no gene assigned.
- phosphate [extracellular] <-> phosphate [periplasm]. hydrogenphosphate diffusion extracellular to periplasm, no gene assigned.
- (R)-Pantothenate [extracellular] <-> (R)-Pantothenate [periplasm]. (R)-Pantothenate diffusion extracellular to periplasm, no gene assigned.
- Sodium [periplasm] + (R)-Pantothenate [periplasm] -> Sodium [cytoplasm] + (R)-Pantothenate [cytoplasm]. Pantothenate sodium symporter, periplasmatic, no gene assigned.
- Diphosphate [cytoplasm] -> Diphosphate [periplasm]. Diphosphate exporter, periplasmatic, no gene assigned.
- Diphosphate [extracellular] <-> Diphosphate [periplasm]. Diphosphate diffusion extracellular to periplasm, no gene assigned.
- Phenylpropanoate [extracellular] <-> Phenylpropanoate [periplasm]. Phenylpropanoate diffusion extracellular to periplasm, no gene assigned.
- H+ [periplasm] + Phenylpropanoate [periplasm] <-> H+ [cytoplasm] + Phenylpropanoate [cytoplasm]. 3-phenylpropionate transport via proton symport, reversible, periplasmatic, no gene assigned.
- L-proline [extracellular] <-> L-proline [periplasm]. L-proline diffusion extracellular to periplasm, no gene assigned.
- L-proline [periplasm] <-> L-proline [cytoplasm]. Transport of Proline via Pat4, periplasmatic, no gene assigned.
- ATP [cytoplasm] + H2O [cytoplasm] + L-proline [periplasm] -> ADP [cytoplasm] + H+ [cytoplasm] + phosphate [cytoplasm] + L-proline [cytoplasm]. L-proline transport via ABC system, periplasmatic, no gene assigned.
- H+ [periplasm] + L-proline [periplasm] -> H+ [cytoplasm] + L-proline [cytoplasm]. L proline transport in via proton symport, periplasmatic, no gene assigned.
- Sodium [periplasm] + L-proline [periplasm] -> Sodium [cytoplasm] + L-proline [cytoplasm]. Na+/Proline-L Symporter, periplasmatic, no gene assigned.
- Putrescine [extracellular] <-> Putrescine [periplasm]. Putrescine diffusion extracellular to periplasm, no gene assigned.
- ATP [cytoplasm] + H2O [cytoplasm] + Putrescine [periplasm] -> ADP [cytoplasm] + H+ [cytoplasm] + phosphate [cytoplasm] + Putrescine [cytoplasm]. Putrescine-ABC transport, periplasmatic (EC 3.6.3.31), no gene assigned.
- R406 [extracellular] <-> R406 [periplasm]. R406 diffusion extracellular to periplasm, no gene assigned.
- R788 (Fostamatinib) [extracellular] <-> R788 (Fostamatinib) [periplasm]. R788 (Fostamatinib) diffusion extracellular to periplasm, no gene assigned.
- Raffinose [extracellular] <-> Raffinose [periplasm]. Raffinose diffusion extracellular to periplasm, no gene assigned.
- ATP [cytoplasm] + H2O [cytoplasm] + Raffinose [periplasm] -> ADP [cytoplasm] + H+ [cytoplasm] + phosphate [cytoplasm] + Raffinose [cytoplasm]. raffinose transport via ABC system (import), periplasmatic, no gene assigned.
- Riboflavin [extracellular] <-> Riboflavin [periplasm]. Riboflavin diffusion extracellular to periplasm, no gene assigned.
- H+ [periplasm] + Riboflavin [periplasm] <-> H+ [cytoplasm] + Riboflavin [cytoplasm]. riboflavin transport in via proton symport reversible, periplasmatic, no gene assigned.
- D-ribose [extracellular] <-> D-ribose [periplasm]. D-ribose diffusion extracellular to periplasm, no gene assigned.
- ATP [cytoplasm] + H2O [cytoplasm] + D-ribose [periplasm] -> ADP [cytoplasm] + H+ [cytoplasm] + phosphate [cytoplasm] + D-ribose [cytoplasm]. D-ribose transport via ABC system, periplasmatic (EC 3.6.3.17), no gene assigned.
- ATP [cytoplasm] + H2O [cytoplasm] + D-ribose [cytoplasm] -> ADP [cytoplasm] + H+ [cytoplasm] + phosphate [cytoplasm] + D-ribose [periplasm]. D-ribose transport out via ABC system, periplasmatic, no gene assigned.
- L-Rhamnose [extracellular] <-> L-Rhamnose [periplasm]. L-Rhamnose diffusion extracellular to periplasm, no gene assigned.
- H+ [periplasm] + L-Rhamnose [periplasm] <-> H+ [cytoplasm] + L-Rhamnose [cytoplasm]. L-rhamnose transport via proton symport, periplasmatic, no gene assigned.
- Salicin [extracellular] <-> Salicin [periplasm]. Salicin diffusion extracellular to periplasm, no gene assigned.
- Phosphoenolpyruvate [cytoplasm] + Salicin [periplasm] -> Pyruvate [cytoplasm] + Salicin 6-phosphate [cytoplasm]. salicin transport via PEP:Pyr PTS, periplasmatic, no gene assigned.
- D-glucitol [extracellular] <-> D-glucitol [periplasm]. D-glucitol diffusion extracellular to periplasm, no gene assigned.
- Phosphoenolpyruvate [cytoplasm] + D-glucitol [periplasm] -> Pyruvate [cytoplasm] + D-Sorbitol 6-phosphate [cytoplasm]. D sorbitol transport via PEPPyr PTS, periplasmatic, no gene assigned.
- D-serine [extracellular] <-> D-serine [periplasm]. D-serine diffusion extracellular to periplasm, no gene assigned.
- H+ [periplasm] + D-serine [periplasm] <-> H+ [cytoplasm] + D-serine [cytoplasm]. d_Serine transport via proton symport, periplasmatic, no gene assigned.
- L-serine [extracellular] <-> L-serine [periplasm]. L-serine diffusion extracellular to periplasm, no gene assigned.
- H+ [periplasm] + L-serine [periplasm] -> H+ [cytoplasm] + L-serine [cytoplasm]. Major Facilitator (Mfs) Tcdb:2.A.18.8.1, periplasmatic, no gene assigned.
- L-serine [periplasm] <-> L-serine [cytoplasm]. Major Facilitator (Mfs) Tcdb:2.A.1.44.1, periplasmatic, no gene assigned.
- Siroheme [extracellular] <-> Siroheme [periplasm]. Siroheme diffusion extracellular to periplasm, no gene assigned.
- ATP [cytoplasm] + H2O [cytoplasm] + Siroheme [periplasm] -> ADP [cytoplasm] + H+ [cytoplasm] + phosphate [cytoplasm] + Siroheme [cytoplasm]. Siroheme transport via ABC system, periplasmatic, no gene assigned.
- sulfate [extracellular] <-> sulfate [periplasm]. sulfate diffusion extracellular to periplasm, no gene assigned.
- H+ [periplasm] + sulfate [periplasm] <-> H+ [cytoplasm] + sulfate [cytoplasm]. sulfate transport in via proton symport, periplasmatic, no gene assigned.
- ATP [cytoplasm] + H2O [cytoplasm] + sulfate [periplasm] -> ADP [cytoplasm] + H+ [cytoplasm] + phosphate [cytoplasm] + sulfate [cytoplasm]. sulfate transport via ABC system, periplasmatic (EC 3.6.3.25), no gene assigned.
- Spermidine [extracellular] <-> Spermidine [periplasm]. Spermidine diffusion extracellular to periplasm, no gene assigned.
- ATP [cytoplasm] + H2O [cytoplasm] + Spermidine [periplasm] -> ADP [cytoplasm] + H+ [cytoplasm] + phosphate [cytoplasm] + Spermidine [cytoplasm]. spermidine transport via ABC system, periplasmatic (EC 3.6.3.31), no gene assigned.
- L-Sorbose [extracellular] <-> L-Sorbose [periplasm]. L-Sorbose diffusion extracellular to periplasm, no gene assigned.
- ATP [cytoplasm] + H2O [cytoplasm] + L-Sorbose [periplasm] -> ADP [cytoplasm] + H+ [cytoplasm] + phosphate [cytoplasm] + L-Sorbose [cytoplasm]. L-sorbose transport via ABC system, periplasmatic, no gene assigned.
- Stachyose [extracellular] <-> Stachyose [periplasm]. Stachyose diffusion extracellular to periplasm, no gene assigned.
- ATP [cytoplasm] + H2O [cytoplasm] + Stachyose [periplasm] -> ADP [cytoplasm] + H+ [cytoplasm] + phosphate [cytoplasm] + Stachyose [cytoplasm]. stachyose transport via ABC system (import), periplasmatic, no gene assigned.
- Succinate [extracellular] <-> Succinate [periplasm]. Succinate diffusion extracellular to periplasm, no gene assigned.
- 2 H+ [periplasm] + Succinate [periplasm] -> 2 H+ [cytoplasm] + Succinate [cytoplasm]. succinate transport via proton symport (2 H), periplasmatic, no gene assigned.
- Succinate [cytoplasm] <-> Succinate [periplasm]. Succinate transport via diffusion, periplasmatic, no gene assigned.
- 3 H+ [periplasm] + Succinate [periplasm] -> 3 H+ [cytoplasm] + Succinate [cytoplasm]. Succintate transport via proton symport (3 H), periplasmatic, no gene assigned.
- Sucrose [extracellular] <-> Sucrose [periplasm]. Sucrose diffusion extracellular to periplasm, no gene assigned.
- Phosphoenolpyruvate [cytoplasm] + Sucrose [periplasm] -> Pyruvate [cytoplasm] + Sucrose 6-phosphate [cytoplasm]. sucrose transport via PEP:Pyr PTS, periplasmatic, no gene assigned.
- sulfoacetate [extracellular] <-> sulfoacetate [periplasm]. sulfoacetate diffusion extracellular to periplasm, no gene assigned.
- ATP [cytoplasm] + H2O [cytoplasm] + sulfoacetate [periplasm] -> ADP [cytoplasm] + H+ [cytoplasm] + phosphate [cytoplasm] + sulfoacetate [cytoplasm]. sulfoacetate transport via ABC system, periplasmatic, no gene assigned.
- Taurine [extracellular] <-> Taurine [periplasm]. Taurine diffusion extracellular to periplasm, no gene assigned.
- ATP [cytoplasm] + H2O [cytoplasm] + Taurine [periplasm] -> ADP [cytoplasm] + H+ [cytoplasm] + phosphate [cytoplasm] + Taurine [cytoplasm]. taurine transport via ABC system, periplasmatic (EC 3.6.3.36), no gene assigned.
- taurocholate [extracellular] <-> taurocholate [periplasm]. Taurocholate diffusion extracellular to periplasm, no gene assigned.
- taurochenodeoxycholate [extracellular] <-> taurochenodeoxycholate [periplasm]. taurochenodeoxycholate diffusion extracellular to periplasm, no gene assigned.
- Taurodeoxycholic acid [extracellular] <-> Taurodeoxycholic acid [periplasm]. Taurodeoxycholic acid diffusion extracellular to periplasm, no gene assigned.
- Thiamin [extracellular] <-> Thiamin [periplasm]. Thiamin diffusion extracellular to periplasm, no gene assigned.
- ATP [cytoplasm] + H2O [cytoplasm] + Thiamin [periplasm] -> ADP [cytoplasm] + H+ [cytoplasm] + phosphate [cytoplasm] + Thiamin [cytoplasm]. thiamine transport via ABC system, periplasmatic, no gene assigned.
- H+ [cytoplasm] + Thiamin [periplasm] <-> H+ [periplasm] + Thiamin [cytoplasm]. Thiamine Transport in via Proton Antiport, periplasmatic, no gene assigned.
- L-threonine [extracellular] <-> L-threonine [periplasm]. L-threonine diffusion extracellular to periplasm, no gene assigned.
- H+ [periplasm] + L-threonine [periplasm] <-> H+ [cytoplasm] + L-threonine [cytoplasm]. L-threonine reversible transport via proton symport, periplasmatic, no gene assigned.
- Thymidine [extracellular] <-> Thymidine [periplasm]. Thymidine diffusion extracellular to periplasm, no gene assigned.
- H+ [periplasm] + Thymidine [periplasm] <-> H+ [cytoplasm] + Thymidine [cytoplasm]. Thymidine Transport in via Proton Symport Reversible, periplasmatic, no gene assigned.
- Trimethylamine N-oxide [extracellular] <-> Trimethylamine N-oxide [periplasm]. Trimethylamine N-oxide diffusion extracellular to periplasm, no gene assigned.
- trimethylamine [extracellular] <-> trimethylamine [periplasm]. trimethylamine diffusion extracellular to periplasm, no gene assigned.
- H+ [periplasm] + trimethylamine [periplasm] <-> H+ [cytoplasm] + trimethylamine [cytoplasm]. Trimethylamine transport via proton symport, reversible, periplasmatic, no gene assigned.
- Trehalose [extracellular] <-> Trehalose [periplasm]. Trehalose diffusion extracellular to periplasm, no gene assigned.
- Phosphoenolpyruvate [cytoplasm] + Trehalose [periplasm] -> Pyruvate [cytoplasm] + alpha,alpha-Trehalose 6-phosphate [cytoplasm]. trehalose transport via PEP:Pyr PTS, periplasmatic (EC 2.7.1.69), no gene assigned.
- L-tryptophan [extracellular] <-> L-tryptophan [periplasm]. L-tryptophan diffusion extracellular to periplasm, no gene assigned.
- H+ [periplasm] + L-tryptophan [periplasm] <-> H+ [cytoplasm] + L-tryptophan [cytoplasm]. L-tryptophan reversible transport via proton symport, periplasmatic, no gene assigned.
- thiosulfate(2-) [extracellular] <-> thiosulfate(2-) [periplasm]. thiosulfate(2-) diffusion extracellular to periplasm, no gene assigned.
- ATP [cytoplasm] + H2O [cytoplasm] + thiosulfate(2-) [periplasm] -> ADP [cytoplasm] + H+ [cytoplasm] + phosphate [cytoplasm] + thiosulfate(2-) [cytoplasm]. thiosulfate transport via ABC system, periplasmatic (EC 3.6.3.25), no gene assigned.
- tetradecanoate (n-C14:0) [extracellular] <-> tetradecanoate (n-C14:0) [periplasm]. tetradecanoate (n-C14:0) diffusion extracellular to periplasm, no gene assigned.
- H+ [periplasm] + tetradecanoate (n-C14:0) [periplasm] -> H+ [cytoplasm] + tetradecanoate (n-C14:0) [cytoplasm]. Tetradecanoate transport via proton symport, periplasmatic, no gene assigned.
- Tyramine [extracellular] <-> Tyramine [periplasm]. tyraminium diffusion extracellular to periplasm, no gene assigned.
- H+ [periplasm] + Tyramine [periplasm] <-> H+ [cytoplasm] + Tyramine [cytoplasm]. Tyramine transport in via proton symport reversible, periplasmatic, no gene assigned.
- L-tyrosine [extracellular] <-> L-tyrosine [periplasm]. L-tyrosine diffusion extracellular to periplasm, no gene assigned.
- H+ [periplasm] + L-tyrosine [periplasm] <-> H+ [cytoplasm] + L-tyrosine [cytoplasm]. L-tyrosine reversible transport via proton symport, periplasmatic, no gene assigned.
- uracil [extracellular] <-> uracil [periplasm]. uracil diffusion extracellular to periplasm, no gene assigned.
- H+ [periplasm] + uracil [periplasm] -> H+ [cytoplasm] + uracil [cytoplasm]. uracil transport in via proton symport, periplasmatic, no gene assigned.
- Urea [extracellular] <-> Urea [periplasm]. Urea diffusion extracellular to periplasm, no gene assigned.
- Urea [periplasm] <-> Urea [cytoplasm]. Urea Transport via Facilitate Diffusion, periplasmatic, no gene assigned.
- Uridine [extracellular] <-> Uridine [periplasm]. Uridine diffusion extracellular to periplasm, no gene assigned.
- H+ [periplasm] + Uridine [periplasm] <-> H+ [cytoplasm] + Uridine [cytoplasm]. Uridine Transport in via Proton Symport Reversible, periplasmatic, no gene assigned.
- L-valine [extracellular] <-> L-valine [periplasm]. L-valine diffusion extracellular to periplasm, no gene assigned.
- ATP [cytoplasm] + H2O [cytoplasm] + L-valine [periplasm] -> ADP [cytoplasm] + H+ [cytoplasm] + phosphate [cytoplasm] + L-valine [cytoplasm]. L-valine transport via ABC system, periplasmatic, no gene assigned.
- H+ [periplasm] + L-valine [periplasm] <-> H+ [cytoplasm] + L-valine [cytoplasm]. L-valine reversible transport via proton symport, periplasmatic, no gene assigned.
- Sodium [periplasm] + L-valine [periplasm] -> Sodium [cytoplasm] + L-valine [cytoplasm]. L-Valine Transport in via Sodium Symport, periplasmatic, no gene assigned.
- Xanthine [extracellular] <-> Xanthine [periplasm]. Xanthine diffusion extracellular to periplasm, no gene assigned.
- H+ [periplasm] + Xanthine [periplasm] -> H+ [cytoplasm] + Xanthine [cytoplasm]. xanthine transport in via proton symport, periplasmatic, no gene assigned.
- Xylooligosaccharide, xylotetraose [extracellular] <-> Xylooligosaccharide, xylotetraose [periplasm]. Xylooligosaccharide, xylotetraose diffusion extracellular to periplasm, no gene assigned.
- ATP [cytoplasm] + H2O [cytoplasm] + Xylooligosaccharide, xylotetraose [periplasm] -> ADP [cytoplasm] + H+ [cytoplasm] + phosphate [cytoplasm] + Xylooligosaccharide, xylotetraose [cytoplasm]. Xylotetraose transport via ABC system, periplasmatic, no gene assigned.
- aldehydo-D-xylose [extracellular] <-> aldehydo-D-xylose [periplasm]. aldehydo-D-xylose diffusion extracellular to periplasm, no gene assigned.
- ATP [cytoplasm] + H2O [cytoplasm] + aldehydo-D-xylose [periplasm] -> ADP [cytoplasm] + H+ [cytoplasm] + phosphate [cytoplasm] + aldehydo-D-xylose [cytoplasm]. D-xylose transport via ABC system, periplasmatic, no gene assigned.
- aldehydo-D-xylose [periplasm] <-> aldehydo-D-xylose [cytoplasm]. D-Xylose Reversible Transport, periplasmatic, no gene assigned.
- Zinc [extracellular] <-> Zinc [periplasm]. Zinc diffusion extracellular to periplasm, no gene assigned.
- ATP [cytoplasm] + H2O [cytoplasm] + Zinc [periplasm] -> ADP [cytoplasm] + H+ [cytoplasm] + phosphate [cytoplasm] + Zinc [cytoplasm]. zinc transport via ABC system, periplasmatic (EC 3.6.3.5), no gene assigned.